One subsystem of Path2Models BMID000000141204, a genome-scale metabolic model of Staphylococcus epidermidis (strain ATCC 35984 / RP62A): 28 reactions and 39 genes.
The model assigns no subsystems; reactions are grouped by the KEGG pathway of their KEGG reaction, so a group may be only a fragment of its pathway. Arrows are two-way because the pipeline did not curate directions.

- H2O + L-glutamine zwitterion + 5-phosphoribosyl diphosphate <-> diphosphate(3-) + 5-phosphonato-D-ribosylaminium(1-) + L-glutamate in the intracellular. 5-phosphoribosylamine:diphosphate phospho-alpha-D-ribosyltransferase (glutamate-amidating) (EC 2.4.2.14), encoded by SERP0655 or MetaCyc_GJJB_680_MONOMER.
- H2O + 2 ATP + L-glutamine zwitterion + bicarbonate <-> 2 H(+) + carbamoyl phosphate(2-) + 2 ADP + L-glutamate + phosphate in the intracellular. hydrogen-carbonate:L-glutamine amido-ligase (ADP-forming, carbamate-phosphorylating) (EC 6.3.5.5), encoded by SERP0768 or SERP0769 or MetaCyc_GJJB_794_MONOMER or MetaCyc_GJJB_795_MONOMER.
- H(+) + N-carbamoyl-L-aspartate(2-) + phosphate <-> carbamoyl phosphate(2-) + L-aspartate(1-) in the intracellular. carbamoyl-phosphate:L-aspartate carbamoyltransferase (EC 2.1.3.2), encoded by SERP0766 or MetaCyc_GJJB_792_MONOMER.
- H(+) + IMP(2-) + L-aspartate(1-) + GTP <-> 2 H(+) + GDP(2-) + N(6)-(1,2-dicarboxylatoethyl)-AMP(4-) + phosphate in the intracellular. IMP:L-aspartate ligase (GDP-forming) (EC 6.3.4.4), encoded by SERP2536 or MetaCyc_GJJB_2616_MONOMER.
- AMP + fumarate(2-) <-> N(6)-(1,2-dicarboxylatoethyl)-AMP(4-) in the intracellular. N6-(1,2-dicarboxyethyl)AMP AMP-lyase (fumarate-forming) (EC 4.3.2.2), encoded by SERP1446 or MetaCyc_GJJB_1510_MONOMER.
- NH4(+) + L-aspartate(1-) <-> L-asparagine zwitterion + H2O in the intracellular. L-Asparagine amidohydrolase (EC 3.5.1.1, 3.5.1.38, 3.5.5.4), encoded by SERP1046 or MetaCyc_GJJB_1073_MONOMER.
- H(+) + diphosphate(3-) + AMP + L-asparagine zwitterion <-> NH4(+) + ATP + L-aspartate(1-) in the intracellular. L-aspartate:ammonia ligase (AMP-forming) (EC 6.3.1.1, 6.3.5.4), encoded by SERP1046.
- H(+) + diphosphate(3-) + AMP + (N(omega)-L-arginino)succinate(1-) <-> L-citrulline zwitterion + ATP + L-aspartate(1-) in the intracellular. L-Citrulline:L-aspartate ligase (AMP-forming) (EC 6.3.4.5), encoded by SERP0549 or MetaCyc_GJJB_572_MONOMER.
- H2O + ATP + L-glutamine zwitterion + L-aspartate(1-) <-> H(+) + diphosphate(3-) + AMP + L-asparagine zwitterion + L-glutamate in the intracellular. L-aspartate:L-glutamine amido-ligase (AMP-forming) (EC 6.3.5.4), encoded by SERP1046 or SERP0109.
- H(+) + 2-oxoglutarate + L-glutamine zwitterion + NADPH <-> NADP(+) + 2 L-glutamate in the intracellular. L-Glutamate:NADP+ oxidoreductase (transaminating) (EC 1.4.1.13), encoded by SERP0109 or SERP0546 or MetaCyc_GJJB_2118_MONOMER or MetaCyc_GJJB_108_MONOMER.
- H(+) + NADH(2-) + 2-oxoglutarate + L-glutamine zwitterion <-> NAD(+) + 2 L-glutamate in the intracellular. L-glutamate:NAD+ oxidoreductase (transaminating) (EC 1.4.1.14), encoded by SERP0109 or SERP0546 or MetaCyc_GJJB_2118_MONOMER.
- H2O + NAD(+) + L-glutamate <-> H(+) + NADH(2-) + NH4(+) + 2-oxoglutarate in the intracellular. L-glutamate:NAD+ oxidoreductase (deaminating) (EC 1.4.1.2, 1.4.1.3, 1.4.1.4), encoded by SERP0546 or SERP0109 or MetaCyc_GJJB_569_MONOMER.
- 4-oxobutanoate + L-glutamate <-> 4-aminobutanoate + 2-oxoglutarate in the intracellular. 4-aminobutanoate:2-oxoglutarate aminotransferase (EC 2.6.1.19), encoded by SERP2159 or MetaCyc_GJJB_2236_MONOMER.
- 4-oxobutanoate + L-alanine zwitterion <-> 4-aminobutanoate + pyruvate in the intracellular. 4-aminobutyrate transaminase (pyruvate dependent) (EC 2.6.1.-, 2.6.1.96), encoded by SERP2159.
- H2O + L-alanine zwitterion + NAD(+) <-> H(+) + NADH(2-) + NH4(+) + pyruvate in the intracellular. L-Alanine:NAD+ oxidoreductase (deaminating) (EC 1.4.1.1), encoded by SERP1272 or MetaCyc_GJJB_1299_MONOMER.
- 2 H2O + (S)-1-pyrroline-5-carboxylate + NAD(+) <-> H(+) + NADH(2-) + L-glutamate in the intracellular. (S)-1-pyrroline-5-carboxylate:NAD+ oxidoreductase (EC 1.5.1.-, 1.5.1.12), encoded by SERP2128.
- H(+) + L-glutamine zwitterion + ADP + phosphate <-> NH4(+) + ATP + L-glutamate in the intracellular. L-Glutamate:ammonia ligase (ADP-forming) (EC 6.3.1.2), encoded by SERP0876 or MetaCyc_GJJB_902_MONOMER.
- 2 H2O + (S)-1-pyrroline-5-carboxylate + NADP(+) <-> H(+) + NADPH + L-glutamate in the intracellular. (S)-1-pyrroline-5-carboxylate:NADP+ oxidoreductase (EC 1.5.1.12), encoded by SERP2128 or MetaCyc_GJJB_2205_MONOMER.
- L-glutamine zwitterion + beta-D-fructofuranose 6-phosphate(2-) <-> 2-ammonio-2-deoxy-D-glucopyranose 6-phosphate(1-) + L-glutamate in the intracellular. L-glutamine:D-fructose-6-phosphate isomerase (deaminating) (EC 2.6.1.16), encoded by SERP1760 or SERP0215 or SERP1797 or MetaCyc_GJJB_1829_MONOMER.
- H2O + L-glutamine zwitterion <-> NH4(+) + L-glutamate in the intracellular. L-Glutamine amidohydrolase (EC 1.4.1.13, 1.4.7.1, 3.5.1.2, 3.5.1.38, 4.3.3.6, 6.3.5.4, 6.3.5.5), encoded by SERP0876 or MetaCyc_GJJB_178_MONOMER or MetaCyc_GJJB_2118_MONOMER or MetaCyc_GJJB_108_MONOMER or MetaCyc_GJJB_794_MONOMER or MetaCyc_GJJB_795_MONOMER.
- H2O + NADP(+) + L-glutamate <-> H(+) + NH4(+) + 2-oxoglutarate + NADPH in the intracellular. L-Glutamate:NADP+ oxidoreductase (deaminating) (EC 1.4.1.13, 1.4.1.2, 1.4.1.3, 1.4.1.4), encoded by SERP0109 or SERP0546 or MetaCyc_GJJB_2118_MONOMER or MetaCyc_GJJB_108_MONOMER.
- pyruvate + L-glutamate <-> 2-oxoglutarate + L-alanine zwitterion in the intracellular. L-Alanine:2-oxoglutarate aminotransferase (EC 2.6.1.2), encoded by SERP1272 or MetaCyc_GJJB_2211_MONOMER.
- pyruvate + glycine <-> L-alanine zwitterion + glyoxylate in the intracellular. L-Alanine:glyoxylate aminotransferase (EC 2.6.1.44), encoded by SERP1272.
- pyruvate + L-aspartate(1-) <-> L-alanine zwitterion + oxaloacetate in the intracellular. L-alanine:oxaloacetate aminotransferase (EC 2.6.1.12), encoded by SERP1272.
- 3 H(+) + carbamoyl phosphate(2-) + 2 ADP + phosphate <-> CO(2) + NH4(+) + H2O + 2 ATP in the intracellular. Carbon-dioxide:ammonia ligase (ADP-forming,carbamate-phosphorylating) (EC 6.3.4.16), encoded by SERP2352.
- 2 H(+) + NADH(2-) + succinate(2-) <-> 4-oxobutanoate + H2O + NAD(+) in the intracellular. Succinate-semialdehyde:NAD+ oxidoreductase (EC 1.2.1.16, 1.2.1.24), encoded by MetaCyc_GJJB_2254_MONOMER.
- 2 H(+) + succinate(2-) + NADPH <-> 4-oxobutanoate + H2O + NADP(+) in the intracellular. Succinate-semialdehyde:NADP+ oxidoreductase (EC 1.2.1.16, 1.2.1.79), encoded by MetaCyc_GJJB_2254_MONOMER.
- L-argininium(1+) + fumarate(2-) <-> (N(omega)-L-arginino)succinate(1-) in the intracellular. 2-(Nomega-L-arginino)succinate arginine-lyase (fumarate-forming) (EC 4.3.2.1), encoded by SERP0548 or MetaCyc_GJJB_571_MONOMER.

Subsystem: Alanine, aspartate and glutamate metabolism